Biosynthesis of cofactors - Microbacterium sp. Clip185
KEGG pathway mcli01240
Organism: Microbacterium sp. Clip185 (Prokaryotes > Bacteria > Actinomycetota > Microbacterium)
Genes are placed on KEGG's reference pathway by orthology. The organism may not use every step.
Only part of this genome's gene assignments is listed here.
Class: Pathway map

Adenine ribonucleotide biosynthesis, IMP => ADP,ATP (module M00049, complete in this genome):
1. IMP => N6-(1,2-Dicarboxyethyl)-AMP. Reaction R01135.
2. N6-(1,2-Dicarboxyethyl)-AMP => AMP. N6-(1,2-Dicarboxyethyl)-AMP <=> Fumarate + AMP (R01083, EC 4.3.2.2). Catalysed by adenylosuccinate lyase: purB (PQV94_00410).
3. AMP => ADP. Reaction R00127 or R00333.
4. ADP => ATP. ATP + NDP <=> ADP + Nucleoside triphosphate (R00331, EC 2.7.4.6). Catalysed by nucleoside-diphosphate kinase: ndk (PQV94_06615).

Lipoic acid biosynthesis, plants and bacteria, octanoyl-ACP => dihydrolipoyl-E2/H (module M00881, complete in this genome):
1. Octanoyl-[acp] => [Lipoyl-carrier protein E2]-N6-octanoyl-L-lysine. Reaction R12427.
2. [Lipoyl-carrier protein E2]-N6-octanoyl-L-lysine => Enzyme N6-(dihydrolipoyl)lysine. [Lipoyl-carrier protein E2]-N6-octanoyl-L-lysine + [Fe-S] cluster scaffold protein carrying a [4Fe-4S]2+ cluster + 2 S-Adenosyl-L-methionine + 2 Reduced [2Fe-2S] ferredoxin + 8 H+ <=> Enzyme N6-(dihydrolipoyl)lysine + [Fe-S] cluster scaffold protein + 2 Hydrogen sulfide + 4 Fe2+ + 2 L-Methionine + 2 5'-Deoxyadenosine + 2 Oxidized [2Fe-2S] ferredoxin (R12423, EC 2.8.1.8). Catalysed by lipoyl synthase: lipA (PQV94_08320).
3. From the substrate of step 1: Octanoyl-[acp] => [Glycine cleavage system H]-N6-octanoyl-L-lysine. Reaction R12428.
4. [Glycine cleavage system H]-N6-octanoyl-L-lysine => Dihydrolipoylprotein. [Glycine cleavage system H]-N6-octanoyl-L-lysine + [Fe-S] cluster scaffold protein carrying a [4Fe-4S]2+ cluster + 2 S-Adenosyl-L-methionine + 2 Reduced [2Fe-2S] ferredoxin + 8 H+ <=> Dihydrolipoylprotein + [Fe-S] cluster scaffold protein + 2 Hydrogen sulfide + 4 Fe2+ + 2 L-Methionine + 2 5'-Deoxyadenosine + 2 Oxidized [2Fe-2S] ferredoxin (R12424, EC 2.8.1.8). Catalysed by lipoyl synthase: lipA.

Heme biosynthesis, plants and bacteria, glutamate => heme (module M00121, partly present):
1. L-Glutamate => L-Glutamyl-tRNA(Glu). tRNA(Glu) + L-Glutamate + ATP <=> L-Glutamyl-tRNA(Glu) + Diphosphate + AMP (R05578, EC 6.1.1.17). Catalysed by glutamyl-tRNA synthetase: gltX (PQV94_09055).
2. L-Glutamyl-tRNA(Glu) => (S)-4-Amino-5-oxopentanoate. Reaction R04109.
3. (S)-4-Amino-5-oxopentanoate => 5-Aminolevulinate. Reaction R02272.
4. 5-Aminolevulinate => Porphobilinogen. 2 5-Aminolevulinate <=> Porphobilinogen + 2 H2O (R00036, EC 4.2.1.24). Catalysed by porphobilinogen synthase: hemB (PQV94_01740).
5. Porphobilinogen => Hydroxymethylbilane. 4 Porphobilinogen + H2O <=> Hydroxymethylbilane + 4 Ammonia (R00084, EC 2.5.1.61). Catalysed by hydroxymethylbilane synthase: hemC (PQV94_01750).
6. Hydroxymethylbilane => Uroporphyrinogen III. Reaction R03165.
7. Uroporphyrinogen III => Coproporphyrinogen III. Uroporphyrinogen III <=> Coproporphyrinogen III + 4 CO2 (R03197, EC 4.1.1.37). Catalysed by uroporphyrinogen decarboxylase: hemE (PQV94_01780).
8. Coproporphyrinogen III => Protoporphyrinogen IX. Reaction R03220 or R06895.
9. Protoporphyrinogen IX => Protoporphyrin. Protoporphyrinogen IX + 3 Oxygen <=> Protoporphyrin + 3 Hydrogen peroxide (R03222, EC 1.3.3.4). Catalysed by protoporphyrinogen/coproporphyrinogen III oxidase: hemG (PQV94_01775).
10. Protoporphyrin => Heme. Reaction R00310.

Pyrimidine ribonucleotide biosynthesis, UMP => UDP/UTP,CDP/CTP (module M00052, partly present):
1. UMP <=> UDP. ATP + UMP <=> ADP + UDP (R00158, EC 2.7.4.22). Catalysed by uridylate kinase: pyrH (PQV94_08625).
2. UDP <=> UTP. ATP + UDP <=> ADP + UTP (R00156, EC 2.7.4.6). Catalysed by nucleoside-diphosphate kinase: ndk.
3. UTP => CTP. Reaction R00571 or R00573.
4. CTP <=> CDP. ATP + CDP <=> ADP + CTP (R00570, EC 2.7.4.6). Catalysed by nucleoside-diphosphate kinase: ndk.

Further reactions:
Uroporphyrinogen III => Precorrin 2. 2 S-Adenosyl-L-methionine + Uroporphyrinogen III <=> 2 S-Adenosyl-L-homocysteine + Precorrin 2 (R03194, EC 2.1.1.107). Catalysed by uroporphyrin-III C-methyltransferase: cobA (PQV94_08165).
Isochorismate => 2-Succinyl-5-enolpyruvyl-6-hydroxy-3-cyclohexene-1-carboxylate. Isochorismate + 2-Oxoglutarate <=> 2-Succinyl-5-enolpyruvyl-6-hydroxy-3-cyclohexene-1-carboxylate + CO2 (R08165, EC 2.2.1.9). Catalysed by 2-succinyl-5-enolpyruvyl-6-hydroxy-3-cyclohexene-1-carboxylate synthase: menD (PQV94_12875).
GTP => 2,5-Diamino-6-(5-phospho-D-ribosylamino)pyrimidin-4(3H)-one. GTP + 4 H2O <=> Formate + 2,5-Diamino-6-(5-phospho-D-ribosylamino)pyrimidin-4(3H)-one + 2 Orthophosphate (R00425, EC 3.5.4.25). Catalysed by 3,4-dihydroxy 2-butanone 4-phosphate synthase / GTP cyclohydrolase II: ribA (PQV94_03900).
2,5-Diamino-6-(5-phospho-D-ribosylamino)pyrimidin-4(3H)-one => 5-Amino-6-(5'-phosphoribosylamino)uracil. 2,5-Diamino-6-(5-phospho-D-ribosylamino)pyrimidin-4(3H)-one + H2O <=> 5-Amino-6-(5'-phosphoribosylamino)uracil + Ammonia (R03459, EC 3.5.4.26). Catalysed by diaminohydroxyphosphoribosylaminopyrimidine deaminase / 5-amino-6-(5-phosphoribosylamino)uracil reductase: ribD (PQV94_03910).
5-Amino-6-(5'-phosphoribosylamino)uracil => 5-Amino-6-(5'-phospho-D-ribitylamino)uracil. 5-Amino-6-(5'-phospho-D-ribitylamino)uracil + NADP+ <=> 5-Amino-6-(5'-phosphoribosylamino)uracil + NADPH + H+ (R03458, EC 1.1.1.193). Catalysed by diaminohydroxyphosphoribosylaminopyrimidine deaminase / 5-amino-6-(5-phosphoribosylamino)uracil reductase: ribD.
D-Ribulose 5-phosphate => L-3,4-Dihydroxybutan-2-one 4-phosphate. D-Ribulose 5-phosphate <=> L-3,4-Dihydroxybutan-2-one 4-phosphate + Formate (R07281, EC 4.1.99.12). Catalysed by 3,4-dihydroxy 2-butanone 4-phosphate synthase / GTP cyclohydrolase II: ribA.
5-Amino-6-(1-D-ribitylamino)uracil + L-3,4-Dihydroxybutan-2-one 4-phosphate => 6,7-Dimethyl-8-(D-ribityl)lumazine. 5-Amino-6-(1-D-ribitylamino)uracil + L-3,4-Dihydroxybutan-2-one 4-phosphate <=> 6,7-Dimethyl-8-(D-ribityl)lumazine + 2 H2O + Orthophosphate (R04457, EC 2.5.1.78). Catalysed by 6,7-dimethyl-8-ribityllumazine synthase: ribH (PQV94_03895).
Thiamin monophosphate => Thiamin diphosphate. ATP + Thiamin monophosphate <=> ADP + Thiamin diphosphate (R00617, EC 2.7.4.16). Catalysed by thiamine-monophosphate kinase: thiL (PQV94_08825).
Coproporphyrinogen III => Coproporphyrin III. Coproporphyrinogen III + 3 Oxygen <=> Coproporphyrin III + 3 Hydrogen peroxide (R04178, EC 1.3.3.15). Catalysed by protoporphyrinogen/coproporphyrinogen III oxidase: hemG.
Nicotinate D-ribonucleotide => Deamino-NAD+. ATP + Nicotinate D-ribonucleotide <=> Diphosphate + Deamino-NAD+ (R03005, EC 2.7.7.18). Catalysed by nicotinate-nucleotide adenylyltransferase: nadD (PQV94_06690).
7,8-Dihydroneopterin => 6-(Hydroxymethyl)-7,8-dihydropterin. 7,8-Dihydroneopterin <=> Glycolaldehyde + 6-(Hydroxymethyl)-7,8-dihydropterin (R03504, EC 4.1.2.25). Catalysed by 7,8-dihydroneopterin aldolase/epimerase/oxygenase: folB (PQV94_14735).
6-(Hydroxymethyl)-7,8-dihydropterin => Dihydropteroate. 6-(Hydroxymethyl)-7,8-dihydropterin + 4-Aminobenzoate <=> Dihydropteroate + H2O (R03066, EC 2.5.1.15). Catalysed by dihydropteroate synthase: folP (PQV94_14740).
6-Hydroxymethyl-7,8-dihydropterin diphosphate => Dihydropteroate. 6-Hydroxymethyl-7,8-dihydropterin diphosphate + 4-Aminobenzoate <=> Diphosphate + Dihydropteroate (R03067, EC 2.5.1.15). Catalysed by dihydropteroate synthase: folP.
D-Glucose 1-phosphate => UDP-glucose. UTP + D-Glucose 1-phosphate <=> Diphosphate + UDP-glucose (R00289, EC 2.7.7.9). Catalysed by UTP--glucose-1-phosphate uridylyltransferase: galU (PQV94_02885), galU (PQV94_11025).
beta-D-Glucuronoside => D-Glucuronate. H2O + beta-D-Glucuronoside <=> D-Glucuronate + Alcohol (R01478, EC 3.2.1.31). Catalysed by beta-glucuronidase: uidA (PQV94_02650).
2-Oxo-3-hydroxy-4-phosphobutanoate <=> O-Phospho-4-hydroxy-L-threonine. O-Phospho-4-hydroxy-L-threonine + 2-Oxoglutarate <=> 2-Oxo-3-hydroxy-4-phosphobutanoate + L-Glutamate (R05085, EC 2.6.1.52). Catalysed by phosphoserine aminotransferase: serC (PQV94_11235).
Pantetheine 4'-phosphate => Dephospho-CoA. ATP + Pantetheine 4'-phosphate <=> Diphosphate + Dephospho-CoA (R03035, EC 2.7.7.3). Catalysed by pantetheine-phosphate adenylyltransferase: coaD (PQV94_08810).
L-Glutamine => Carbamoyl phosphate. 2 ATP + L-Glutamine + HCO3- + H2O <=> 2 ADP + Orthophosphate + L-Glutamate + Carbamoyl phosphate (R00575, EC 6.3.5.5). Catalysed by carbamoyl-phosphate synthase large subunit: carB (PQV94_07615); carbamoyl-phosphate synthase small subunit: carA (PQV94_07610).
Carbamoyl phosphate => N-Carbamoyl-L-aspartate. Carbamoyl phosphate + L-Aspartate <=> Orthophosphate + N-Carbamoyl-L-aspartate (R01397, EC 2.1.3.2). Catalysed by aspartate carbamoyltransferase catalytic subunit: PQV94_07595.
Orotate + 5-Phospho-alpha-D-ribose 1-diphosphate => Orotidine 5'-phosphate. Orotidine 5'-phosphate + Diphosphate <=> Orotate + 5-Phospho-alpha-D-ribose 1-diphosphate (R01870, EC 2.4.2.10). Catalysed by orotate phosphoribosyltransferase: pyrE (PQV94_00990).
Orotidine 5'-phosphate => UMP. Orotidine 5'-phosphate <=> UMP + CO2 (R00965, EC 4.1.1.23). Catalysed by orotidine-5'-phosphate decarboxylase: pyrF (PQV94_07620).
(2S)-Lactyl-2-diphospho-5'-guanosine + 7,8-Didemethyl-8-hydroxy-5-deazariboflavin => Coenzyme F420-0. 7,8-Didemethyl-8-hydroxy-5-deazariboflavin + (2S)-Lactyl-2-diphospho-5'-guanosine <=> Coenzyme F420-0 + GMP (R09398, EC 2.7.8.28). Catalysed by LPPG:FO 2-phospho-L-lactate transferase: cofD (PQV94_01690).
Dethiobiotin => Biotin. Dethiobiotin + Sulfur donor + 2 S-Adenosyl-L-methionine + 2 e- + 2 H+ <=> Biotin + 2 L-Methionine + 2 5'-Deoxyadenosine (R01078, EC 2.8.1.6). Catalysed by biotin synthase: bioB (PQV94_15645).
3-Sulfopyruvate => Sulfoacetaldehyde. 3-Sulfopyruvate <=> Sulfoacetaldehyde + CO2 (R05774, EC 4.1.1.79). Catalysed by sulfopyruvate decarboxylase subunit alpha: PQV94_15375.
Iminoaspartate => Quinolinate. Quinolinate + 2 H2O + Orthophosphate <=> Iminoaspartate + Glycerone phosphate (R04292, EC 2.5.1.72). Catalysed by quinolinate synthase: nadA (PQV94_09920).
(R)-Pantoate + beta-Alanine => Pantothenate. ATP + (R)-Pantoate + beta-Alanine <=> AMP + Diphosphate + Pantothenate (R02473, EC 6.3.2.1). Catalysed by pantoate--beta-alanine ligase: panC (PQV94_14705).
Pantothenate => D-4'-Phosphopantothenate. ATP + Pantothenate <=> ADP + D-4'-Phosphopantothenate (R03018, EC 2.7.1.33). Catalysed by type I pantothenate kinase: coaA (PQV94_03365).
GTP => (8S)-3',8-Cyclo-7,8-dihydroguanosine 5'-triphosphate. GTP + S-Adenosyl-L-methionine + Reduced acceptor <=> (8S)-3',8-Cyclo-7,8-dihydroguanosine 5'-triphosphate + 5'-Deoxyadenosine + L-Methionine + Acceptor (R09394, EC 4.1.99.22). Catalysed by GTP 3',8-cyclase: moaA (PQV94_11980).
(8S)-3',8-Cyclo-7,8-dihydroguanosine 5'-triphosphate => Precursor Z. (8S)-3',8-Cyclo-7,8-dihydroguanosine 5'-triphosphate + H2O <=> Precursor Z + Diphosphate (R11372, EC 4.6.1.17). Catalysed by cyclic pyranopterin monophosphate synthase: moaC (PQV94_12045).
Tetrahydrofolate => 5,10-Methylenetetrahydrofolate. 5,10-Methylenetetrahydrofolate + Glycine + H2O <=> Tetrahydrofolate + L-Serine (R00945, EC 2.1.2.1). Catalysed by glycine hydroxymethyltransferase: PQV94_03775.
D-Ribose 5-phosphate + D-Glyceraldehyde 3-phosphate + L-Glutamine => Pyridoxal phosphate. D-Ribose 5-phosphate + D-Glyceraldehyde 3-phosphate + L-Glutamine <=> Pyridoxal phosphate + L-Glutamate + 3 H2O + Orthophosphate (R10089, EC 4.3.3.6). Catalysed by pyridoxal 5'-phosphate synthase pdxS subunit: pdxS (PQV94_07410); pyridoxal 5'-phosphate synthase pdxT subunit: pdxT (PQV94_07415).
Chorismate => 4-Amino-4-deoxychorismate. Chorismate + L-Glutamine <=> 4-Amino-4-deoxychorismate + L-Glutamate (R01716, EC 2.6.1.85). Catalysed by para-aminobenzoate synthetase: PQV94_06765.
Enzyme N6-(dihydrolipoyl)lysine <=> Enzyme N6-(lipoyl)lysine. Enzyme N6-(dihydrolipoyl)lysine + NAD+ <=> Enzyme N6-(lipoyl)lysine + NADH + H+ (R07618, EC 1.8.1.4). Catalysed by dihydrolipoyl dehydrogenase: lpdA (PQV94_06115), lpdA (PQV94_07160).
Pyridoxal <=> Pyridoxal phosphate. ATP + Pyridoxal <=> ADP + Pyridoxal phosphate (R00174, EC 2.7.1.35). Catalysed by pyridoxine kinase: pdxY (PQV94_07400).
L-Methionine => S-Adenosyl-L-methionine. Orthophosphate + Diphosphate + S-Adenosyl-L-methionine <=> ATP + L-Methionine + H2O (R00177, EC 2.5.1.6). Catalysed by S-adenosylmethionine synthetase: metK (PQV94_07635).
Pyridoxine <=> Pyridoxine phosphate. ATP + Pyridoxine <=> ADP + Pyridoxine phosphate (R01909, EC 2.7.1.35). Catalysed by pyridoxine kinase: pdxY.
L-Cysteine => [Enzyme]-S-sulfanylcysteine. [Enzyme]-cysteine + L-Cysteine <=> [Enzyme]-S-sulfanylcysteine + L-Alanine (R07460, EC 2.8.1.7). Catalysed by cysteine desulfurase: PQV94_09935.
Octanoic acid => [Lipoyl-carrier protein E2]-N6-octanoyl-L-lysine. ATP + Octanoic acid + Lipoyl-carrier protein E2 <=> [Lipoyl-carrier protein E2]-N6-octanoyl-L-lysine + AMP + Diphosphate (R12429, EC 6.3.1.20). Catalysed by lipoate---protein ligase: PQV94_02305.

Other genes on the map:
folK (PQV94_14730): 2-amino-4-hydroxy-6-hydroxymethyldihydropteridine diphosphokinase [K00950; EC 2.7.6.3]

Modules complete in this genome:
Adenine ribonucleotide biosynthesis, IMP => ADP,ATP (M00049)
Coenzyme A biosynthesis, pantothenate => CoA (M00120)
Lipoic acid biosynthesis, plants and bacteria, octanoyl-ACP => dihydrolipoyl-E2/H (M00881)
Pyridoxal phosphate biosynthesis, R5P + glyceraldehyde-3P + glutamine => pyridoxal-P (M00916)
